AGORA2 Acinetobacter baumannii NIPH 527: Fructose and mannose metabolism
Organism: Acinetobacter baumannii NIPH 527
4 reactions and 5 genes.

1. D-Fructose 1-Phosphate D-Glyceraldehyde-3-Phosphate-Lyase, EC 4.1.2.13
   D-Fructose 1-phosphate <=> Dihydroxyacetone phosphate + D-Glyceraldehyde  (cytosol)
   Genes: F921_RS16185
   Rhea 30854; KEGG R02568; MetaNetX MNXR99460

2. Phosphomannomutase, EC 5.4.2.8
   D-Mannose 1-phosphate <=> D-Mannose 6-phosphate  (cytosol)
   Genes: F921_RS23775 or F921_RS19955
   Rhea 11143; KEGG R01818; MetaNetX MNXR101729

3. Mannose-6-Phosphate Isomerase, EC 5.3.1.8
   D-Mannose 6-phosphate <=> D-Fructose 6-phosphate  (cytosol)
   Genes: F921_RS19625
   KEGG R01819; MetaNetX MNXR101382

4. sorbitol-6-phosphate dehydrogenase, EC 1.1.1.140
   NAD+ + D-Sorbitol 6-phosphate <=> D-Fructose 6-phosphate + H+ + NADH  (cytosol)
   Genes: F921_RS14710
   MetaNetX MNXR84172